AGORA2 Salmonella enterica subsp enterica serovar Enteritidis str 648904 3 6: Squalene and cholesterol synthesis
Organism: Salmonella enterica subsp enterica serovar Enteritidis str 648904 3 6
4 reactions and 7 genes.

- (R)-5-Diphosphomevalonate + ATP -> ADP + Carbon dioxide + Isopentenyl diphosphate + hydrogenphosphate in the cytosol. Diphosphomevalonate Decarboxylase, Cytosol, encoded by WP_000137619.1.
- Isopentenyl diphosphate <-> Dimethylallyl diphosphate in the cytosol. Isopentenyl-Diphosphate D-Isomerase (EC 5.3.3.2), encoded by WP_000133994.1 or SEEE0436_RS34845.
- Farnesyl diphosphate <-> alpha-Farnesene + Diphosphate in the cytosol. (2E,6E)-farnesyl-diphosphate diphosphate-lyase(alpha-farnesene-forming), encoded by WP_000918457.1 or SEEE0436_RS35095.
- ATP + (R)-mevalonate -> (R)-5-phosphonatomevalonate(3-) + ADP + proton in the cytosol. Mevalonate Kinase (ATP) Cytosol, encoded by WP_001219273.1 or SEEE0436_RS31420.